Glutathione metabolism in Mobiluncus holmesii ATCC 35242
Subsystem of 887899.3 (emmamglass/ProbioticsAndWomensHealth), a genome-scale metabolic model of Mobiluncus holmesii ATCC 35242. It holds 4 reactions and 4 genes.
The model file names no subsystems; reactions are grouped by the subsystem or pathway that their identifiers have in BiGG, VMH, KEGG or MetaCyc, so a group may be only a fragment of its pathway.
Identifiers like mcu:HMPREF0573_11607 are KEGG genes, often of other species, which seem to stand in for this genome's matching genes.

reaction | equation | compartment | EC | gene rule | PMID
rxn31689_c: Cytosol Aminopeptidase | R-S-Cysteinylglycine + H2O <-> R-S-Alanine + Glycine | cytosol | 3.4.11.1, 3.4.11.2, 3.4.11.23 | mcu:HMPREF0573_11607 or mcu:HMPREF0573_10188 | -
rxn32991_c: L-cysteinylglycine dipeptidase | Cys-Gly + H2O <-> Glycine + L-Cysteine | cytosol | 3.4.11.1, 3.4.11.2, 3.4.11.23 | mcu:HMPREF0573_11607 or mcu:HMPREF0573_10188 | -
rxn33806_c: Isocitrate Dehydrogenase (Nadp+) | NADP + Isocitrate -> NADPH + CO2 + 2-Oxoglutarate | cytosol | 1.1.1.42 | mcu:HMPREF0573_10107 | -
rxn32133_c: Glutathione Reductase (Nadph) | Oxidized glutathione + NADPH + H+ <-> NADP + 2 GSH | cytosol | 1.6.4.2, 1.8.1.7 | phr:C6569_15130 | -

Genes: mcu:HMPREF0573_11607, mcu:HMPREF0573_10188, mcu:HMPREF0573_10107, phr:C6569_15130